AGORA2 Escherichia coli Xuzhou21: Terpenoid backbone biosynthesis
Organism: Escherichia coli Xuzhou21
16 reactions and 9 genes.

- Glyceraldehyde 3-phosphate + H+ + Pyruvate => CO2 + 1-deoxy-D-xylulose 5-phosphate in the cytosol. 1-deoxy-D-xylulose 5-phosphate synthase (EC 4.1.3.37), encoded by 741093.3.476.peg. MetaNetX MNXR55306.
- 1-deoxy-D-xylulose 5-phosphate + H+ + NADPH <=> 2-C-methyl-D-erythritol 4-phosphate + NADP+ in the cytosol. 1-deoxy-D-xylulose reductoisomerase, reversible (EC 1.1.1.267), encoded by CDCO157_RS00890. MetaNetX MNXR1818.
- 2-C-methyl-D-erythritol 4-phosphate + CTP + H+ => 4-(cytidine 5-diphospho)-2-C-methyl-D-erythritol + Diphosphate in the cytosol. 2-C-methyl-D-erythritol 4-phosphate cytidylyltransferase (EC 2.7.7.60), encoded by CDCO157_RS18235. MetaNetX MNXR69431.
- 4-(cytidine 5-diphospho)-2-C-methyl-D-erythritol + ATP => 2-phospho-4-(cytidine 5-diphospho)-2-C-methyl-D-erythritol + ADP + H+ in the cytosol. 4-(cytidine 5-diphospho)-2-C-methyl-D-erythritol kinase (EC 2.7.1.148), encoded by CDCO157_RS08830. MetaNetX MNXR1102.
- 2-phospho-4-(cytidine 5-diphospho)-2-C-methyl-D-erythritol => 2-C-methyl-D-erythritol 2,4-cyclodiphosphate + CMP in the cytosol. 2-C-methyl-D-erythritol 2,4-cyclodiphosphate synthase (EC 4.6.1.12), encoded by CDCO157_RS18230. MetaNetX MNXR3474.
- 2-C-methyl-D-erythritol 2,4-cyclodiphosphate + NADH => 1-hydroxy-2-methyl-2-(E)-butenyl 4-diphosphate + H2O + NAD+ in the cytosol. 2C-methyl-D-erythritol 2,4 cyclodiphosphate dehydratase (EC 1.17.7.1), encoded by CDCO157_RS17025. MetaNetX MNXR55700.
- 1-hydroxy-2-methyl-2-(E)-butenyl 4-diphosphate + H+ + NADH => Dimethylallyl diphosphate + H2O + NAD+ in the cytosol. 1-hydroxy-2-methyl-2-(E)-butenyl 4-diphosphate reductase (dmpp) (EC 1.17.1.2), encoded by CDCO157_RS00150. MetaNetX MNXR68731.
- 1-hydroxy-2-methyl-2-(E)-butenyl 4-diphosphate + H+ + NADPH <=> Dimethylallyl diphosphate + H2O + NADP+ in the cytosol. 4-hydroxy-3-methylbut-2-enyl diphosphate reductase (NADP), reversible (EC 1.17.1.2), encoded by CDCO157_RS00150. MetaNetX MNXR71767.
- 1-hydroxy-2-methyl-2-(E)-butenyl 4-diphosphate + H+ + NADH => H2O + Isopentenyl diphosphate + NAD+ in the cytosol. 1-hydroxy-2-methyl-2-(E)-butenyl 4-diphosphate reductase (ipdp) (EC 1.17.1.2), encoded by CDCO157_RS00150. MetaNetX MNXR55660.
- 2-trans,6-trans,10-trans-geranylgeranyl diphosphate(3-) + Isopentenyl diphosphate => all-trans-Pentaprenyl diphosphate + Diphosphate in the cytosol. geranylgeranyltranstransferase (EC 2.5.1.81), encoded by CDCO157_RS20680. MetaNetX MNXR71442.
- Isopentenyl diphosphate + all-trans-Pentaprenyl diphosphate => all-trans-Hexaprenyl diphosphate + Diphosphate in the cytosol. trans-pentaprenyltranstransferase (EC 2.5.1.90), encoded by CDCO157_RS20680. MetaNetX MNXR74519.
- all-trans-Hexaprenyl diphosphate + Isopentenyl diphosphate => all-trans-Heptaprenyl diphosphate + Diphosphate in the cytosol. trans-hexaprenyltranstransferase (EC 2.5.1.30), encoded by CDCO157_RS20680. MetaNetX MNXR69238.
- all-trans-Heptaprenyl diphosphate + Isopentenyl diphosphate => all-trans-Octaprenyl diphosphate + Diphosphate in the cytosol. all-trans-Heptaprenyltransferase (EC 2.5.1.90), encoded by CDCO157_RS20680. MetaNetX MNXR74518.
- Farnesyl diphosphate + 4 Isopentenyl diphosphate => all-trans-Heptaprenyl diphosphate + 4 Diphosphate in the cytosol. prenyl transferase (EC 2.5.1.30), no gene assigned.
- 1-hydroxy-2-methyl-2-(E)-butenyl 4-diphosphate + H+ + NADPH => H2O + Isopentenyl diphosphate + NADP+ in the cytosol. isopentenyl-diphosphateNAD(P)+ oxidoreductase (EC 1.17.1.2), encoded by CDCO157_RS00150. MetaNetX MNXR57060.
- 4-hydroxybenzoate + all-trans-Nonaprenyl diphosphate; solanesyl diphosphate <=> Nonaprenyl-4-hydroxybenzoate + Diphosphate in the cytosol. solanesyl-diphosphate:4-hydroxybenzoate nonaprenyltransferase, encoded by CDCO157_RS25635.